# Arginine biosynthesis - Candidatus Portiera aleyrodidarum AF-CAI
KEGG pathway pli00220
Organism: Candidatus Portiera aleyrodidarum AF-CAI (Prokaryotes > Bacteria > other Gammaproteobacteria > Portiera)
Genes are placed on KEGG's reference pathway by orthology. The organism may not use every step.
Class: Metabolism > Amino acid metabolism

Arginine biosynthesis, ornithine => arginine (module M00844, complete in this genome)
(1) Carbamoyl phosphate + L-Ornithine => L-Citrulline. Carbamoyl phosphate + L-Ornithine <=> Orthophosphate + L-Citrulline (R01398, EC 2.1.3.3). Catalysed by ornithine carbamoyltransferase: arcB (PLF_266).
(2) L-Citrulline + L-Aspartate => N-(L-Arginino)succinate. ATP + L-Citrulline + L-Aspartate <=> AMP + Diphosphate + N-(L-Arginino)succinate (R01954, EC 6.3.4.5). Catalysed by argininosuccinate synthase: argG (PLF_257).
(3) N-(L-Arginino)succinate => L-Arginine + Fumarate. N-(L-Arginino)succinate <=> Fumarate + L-Arginine (R01086, EC 4.3.2.1). Catalysed by argininosuccinate lyase: argH (PLF_303).

Further reactions
* N-Acetyl-L-glutamate 5-semialdehyde => N-Acetylornithine. N-Acetylornithine + 2-Oxoglutarate <=> N-Acetyl-L-glutamate 5-semialdehyde + L-Glutamate (R02283, EC 2.6.1.11). Catalysed by acetylornithine/N-succinyldiaminopimelate aminotransferase: argD (PLF_069).
* L-Glutamine => Carbamoyl phosphate. 2 ATP + L-Glutamine + HCO3- + H2O <=> 2 ADP + Orthophosphate + L-Glutamate + Carbamoyl phosphate (R00575, EC 6.3.5.5). Catalysed by carbamoyl-phosphate synthase large subunit: carB (PLF_012); carbamoyl-phosphate synthase small subunit: carA (PLF_013).
* L-Glutamine => Ammonia. L-Glutamine + H2O <=> L-Glutamate + Ammonia (R00256, EC 6.3.5.5). Catalysed by carbamoyl-phosphate synthase large subunit: carB; carbamoyl-phosphate synthase small subunit: carA.

Modules complete in this genome
* Arginine biosynthesis, ornithine => arginine (M00844)
